One subsystem of AGORA2 Staphylococcus aureus M0780, a genome-scale metabolic model of Staphylococcus aureus M0780, version 2.01: 9 reactions and 6 genes.

reaction | equation | compartment | EC | gene rule | PMID
6-phospho-beta-galactosidase | Water + Lactose 6-phosphate <-> 6-Phospho-D-galactose + D-glucose | cytosol | 3.2.1.85 | - | -
6-phospho-beta-galactosidase | Water + Lactose 6-phosphate <-> 6-Phospho-D-galactose + beta D-glucose | cytosol | 3.2.1.85 | U3G_RS14655 | -
galactose-6-phosphate isomerase | 6-Phospho-D-galactose <-> D-Tagatose 6-phosphate | cytosol | 5.3.1.26 | - | -
Galactitol-1-phosphate dehydrogenase | Galactitol 1-phosphate + Nicotinamide adenine dinucleotide <-> proton + Nicotinamide adenine dinucleotide - reduced + D-Tagatose 6-phosphate | cytosol | 1.1.1.251 | U3G_RS05015 | -
Galactokinase | ATP + D-Galactose -> ADP + D-galactopyranose 1-phosphate + proton | cytosol | 2.7.1.6 | - | -
UDPglucose-Hexose-1-Phosphate Uridylyltransferase | D-galactopyranose 1-phosphate + UDPglucose <-> D-Glucose 1-phosphate + UDP-D-galactose(2-) | cytosol | 2.7.7.12 | - | -
UTP-Glucose-1-Phosphate Uridylyltransferase | D-Glucose 1-phosphate + proton + UTP <-> Diphosphate + UDPglucose | cytosol | 2.7.7.9 | U3G_RS16160 | -
UDPglucose 4-Epimerase | UDPglucose <-> UDP-D-galactose(2-) | cytosol | 5.1.3.2 | U3G_RS04600 or U3G_RS04425 | -
Tagatose-bisphosphate aldolase | D-Tagatose 1,6-biphosphate <-> Dihydroxyacetone phosphate + Glyceraldehyde 3-phosphate | cytosol | 4.1.2.40 | U3G_RS14670 | -

Subsystem: Galactose metabolism